SRR9219937.asm1 (Gibbons-Lab/2021_microbiome_course_data): Heavy Metal Tolerance
Organism: an organism or community that the file does not name
6 reactions and 3 genes.
The model file names no subsystems; reactions are grouped by the subsystem or pathway that their identifiers have in BiGG, VMH, KEGG or MetaCyc, so a group may be only a fragment of its pathway.

reaction | equation | compartment | EC | gene rule | PMID
Arsenite transporter via proton antiport  periplasm | Arsenite [cytosol] + H+ [periplasm] -> Arsenite [periplasm] + H+ [cytosol] | several | - | k141_127_16 | -
Cadmium  Cd2  transport out via proton antiport  cytosolexternal | Cadmium [cytosol] + H+ [periplasm] -> Cadmium [extracellular space] + H+ [cytosol] | several | - | k141_41_47 | -
Cadmium  Cd2  transport out via proton antiport  periplasmexternal | Cadmium [periplasm] + H+ [periplasm] -> Cadmium [extracellular space] + H+ [cytosol] | several | - | k141_41_47 | -
Copper  Cu2  transport out via proton antiport  periplasm | Copper [cytosol] + H+ [periplasm] + Potassium [periplasm] -> Copper [periplasm] + H+ [cytosol] + Potassium [cytosol] | several | - | k141_77_42 | -
Zinc  Zn2  transport out via proton antiport  cytosolexternal | H+ [periplasm] + Zinc [cytosol] -> H+ [cytosol] + Zinc [extracellular space] | several | - | k141_41_47 | -
Zinc  Zn2  transport out via proton antiport  periplasmexternal | H+ [periplasm] + Zinc [periplasm] -> H+ [cytosol] + Zinc [extracellular space] | several | - | k141_41_47 | -